KBase model GCF_000145275.1: genome-scale metabolic model of Clostridium cellulovorans 743B

The model has 1129 reactions, 1069 metabolites and 797 genes. Metabolites by compartment: cytosol 970, extracellular space 99.
The model file names no subsystems; reactions are grouped by the subsystem or pathway that their identifiers have in BiGG, VMH, KEGG or MetaCyc, so a group may be only a fragment of its pathway.

Subsystems (reactions, genes):
- Reactions with no subsystem: 240, 235
- Exchange and demand reactions: 102, 0
- Glycerophospholipid metabolism: 95, 12
- Pyrimidine metabolism: 57, 43
- Transport: 53, 45
- Purine metabolism: 52, 42
- Transport, Inner Membrane: 38, 71
- Porphyrin and chlorophyll metabolism: 37, 23
- Fatty acid biosynthesis: 20, 31
- Glycolysis / Gluconeogenesis: 19, 28
- Phenylalanine, tyrosine and tryptophan biosynthesis: 19, 20
- Cysteine and methionine metabolism: 17, 19
- Glycine, serine and threonine metabolism: 17, 25
- Arginine and proline metabolism: 16, 15
- Nicotinate and nicotinamide metabolism: 14, 13
- Folate biosynthesis: 13, 24
- Pentose phosphate pathway: 13, 16
- Ubiquinone and other terpenoid-quinone biosynthesis: 13, 9
- Terpenoid backbone biosynthesis: 12, 9
- Alanine, aspartate and glutamate metabolism: 12, 18
- Pantothenate and CoA biosynthesis: 11, 9
- Pentose and glucuronate interconversions: 11, 9
- Fatty acid elongation: 11, 7
- Amino sugar and nucleotide sugar metabolism: 11, 15
- Lysine biosynthesis: 10, 11
- Histidine metabolism: 10, 12
- Riboflavin metabolism: 9, 5
- One carbon pool by folate: 9, 8
- Inorganic Ion Transport and Metabolism: 9, 18
- Fructose and mannose metabolism: 8, 8
- Valine, leucine and isoleucine biosynthesis: 8, 7
- Galactose metabolism: 8, 14
- Vitamin B6 metabolism: 6, 7
- Thiamine metabolism: 6, 5
- Starch and sucrose metabolism: 6, 13
- Valine, leucine and isoleucine degradation: 6, 8
- Pyruvate metabolism: 6, 10
- Cofactor and Prosthetic Group Biosynthesis: 5, 13
- Peptidoglycan biosynthesis: 5, 4
- Glyoxylate and dicarboxylate metabolism: 5, 3
- Propanoate metabolism: 5, 6
- Streptomycin biosynthesis: 4, 4
- Lysine degradation: 4, 4
- Alternate Carbon Metabolism: 4, 12
- Nitrogen metabolism: 4, 6
- Glutathione metabolism: 3, 5
- Methane metabolism: 3, 4
- Phenylalanine metabolism: 3, 4
- Glycerolipid metabolism: 3, 4
- Transport, extracellular: 3, 3
- Oxidative Phosphorylation: 3, 4
- beta-Alanine metabolism: 3, 7
- Butanoate metabolism: 3, 13
- D-Glutamine and D-glutamate metabolism: 3, 4
- Citrate cycle (TCA cycle): 3, 3
- Cysteine Metabolism: 2, 6
- Tryptophan metabolism: 2, 2
- Taurine and hypotaurine metabolism: 2, 2
- Fatty Acid Degradation: 2, 7
- Carbon fixation in photosynthetic organisms: 2, 4
- Aminobenzoate degradation: 2, 16
- superpathway of chorismate metabolism: 2, 1
- Citric Acid Cycle: 2, 1
- Biotin metabolism: 2, 3
- adenosylcobalamin biosynthesis II (aerobic): 2, 1
- D-Alanine metabolism: 2, 2
- long-chain fatty acid activation: 2, 11
- Biosynthesis of siderophore group nonribosomal peptides: 1, 1
- Benzoate degradation: 1, 1
- S-adenosyl-L-methionine cycle I: 1, 1
- (aminomethyl)phosphonate degradation: 1, 3
- Ascorbate and aldarate metabolism: 1, 1
- Transport, Vacuolar: 1, 0
- Purine and Pyrimidine Biosynthesis: 1, 2
- poly(ribitol phosphate) wall teichoic acid biosynthesis I (B. subtilis): 1, 2
- Sulfur metabolism: 1, 2
- Teichoic acid biosynthesis: 1, 1
- superpathway of phospholipid biosynthesis I (bacteria): 1, 1
- superoxide radicals degradation: 1, 1
- rubber biosynthesis: 1, 2
- formaldehyde oxidation II (glutathione-dependent): 1, 1
- ATP biosynthesis: 1, 4
- Carbohydrates and related molecules: 1, 5
- ophiobolin F biosynthesis: 1, 1
- enterobacterial common antigen biosynthesis: 1, 1
- aerobic respiration I (cytochrome c): 1, 1
- Quinone Biosynthesis: 1, 1
- Methionine and cysteine metabolism: 1, 1
- Carbon fixation pathways in prokaryotes: 1, 1
- Channel-type facilitator: 1, 2
- Styrene degradation: 1, 1
- Nucleotide Metabolism: 1, 1
- superpathway of histidine, purine, and pyrimidine biosynthesis: 1, 2
- Transport, Outer Membrane Porin: 1, 1
- sedoheptulose bisphosphate bypass: 1, 2
- Transport, periplasmatic: 1, 3
- Fatty acid activation: 1, 11
- L-lysine biosynthesis I: 1, 0
- L-isoleucine degradation I: 1, 0
- Valine, leucine, and isoleucine metabolism: 1, 0
- L-leucine degradation I: 1, 0
- Fatty acid synthesis: 1, 0

Biomass reaction GramPositiveBiomass auto biomass: 41.2914 ATP + 0.00793966 NAD + 0.00793966 NADP + 0.00793966 CoA + 0.00793966 FAD + 0.00793966 Pyridoxal phosphate + 0.00793966 S-Adenosyl-L-methionine + 0.261005 L-Glutamate + 0.00793966 Heme + 0.00793966 Mn2+ + 0.409331 Glycine + 0.00793966 Zn2+ + 0.267561 L-Alanine + 0.0424026 GTP + 0.323695 L-Lysine + 0.148326 L-Aspartate + 0.00793966 GSH + 0.00793966 Sulfate + 0.193398 L-Arginine + 0.0261242 CTP + 0.261005 L-Glutamine + 0.216753 L-Serine + 0.00793966 TPP + 0.00793966 Cu2+ + 0.113498 L-Methionine + 0.0282247 UTP + 0.00793966 Ca2+ + 0.0544956 L-Tryptophan + 0.176189 L-Phenylalanine + 41.257 H+ + 0.11104 L-Tyrosine + 0.056954 L-Cysteine + 0.00793966 Tetrahydrofolate + 0.00793966 Cl- + 0.34746 L-Leucine + 0.0184925 dATP + 0.00793966 Putrescine + 0.0819482 L-Histidine + 0.161028 L-Proline + 0.148326 L-Asparagine + 0.00793966 Co2+ + 0.307716 L-Valine + 0.186842 L-Threonine + 0.00793966 Calomide + 0.00793966 10-Formyltetrahydrofolate + 0.00793966 K+ + 0.00793966 Riboflavin + 0.00838613 dGTP + 0.00793966 Mg + 0.00793966 Spermidine + 0.270429 L-Isoleucine + 0.00793966 5-Methyltetrahydrofolate + 0.00838613 dCTP + 0.0184925 TTP + 0.00793966 Siroheme + 0.00180606 Bactoprenyl diphosphate + 0.00793966 Fe2+ + 0.00793966 fe3 + 0.00180606 tcam + 0.00793966 ACP + 0.00793966 2-Demethylmenaquinone 8 + 0.00793966 Menaquinone 8 + 0.00858713 phosphatidylethanolamine dioctadecanoyl + 0.00858713 Phosphatidylglycerol dioctadecanoyl + 0.00793966 Ubiquinone-8 + 0.00180606 Peptidoglycan polymer (n subunits) + 0.00180606 glycerol teichoic acid (n=45), linked, unsubstituted + 0.00180606 glycerol teichoic acid (n=45), linked, D-ala substituted + 0.00180606 glycerol teichoic acid (n=45), linked, glucose substituted + 0.00858713 Diisoheptadecanoylphosphatidylethanolamine + 0.00858713 Dianteisoheptadecanoylphosphatidylethanolamine + 0.00858713 Diisoheptadecanoylphosphatidylglycerol + 0.00858713 Dianteisoheptadecanoylphosphatidylglycerol + 0.00180606 Stearoyllipoteichoic acid (n=24), linked, unsubstituted + 0.00180606 Isoheptadecanoyllipoteichoic acid (n=24), linked, unsubstituted + 0.00180606 Anteisoheptadecanoyllipoteichoic acid (n=24), linked, unsubstituted + 0.00180606 Stearoyllipoteichoic acid (n=24), linked, glucose substituted + 0.00180606 Isoheptadecanoyllipoteichoic acid (n=24), linked, glucose substituted + 0.00180606 Anteisoheptadecanoyllipoteichoic acid (n=24), linked, glucose substituted + 0.00180606 Stearoyllipoteichoic acid (n=24), linked, N-acetyl-D-glucosamine + 0.00180606 Isoheptadecanoyllipoteichoic acid (n=24), linked, N-acetyl-D-glucosamine + 0.00180606 Anteisoheptadecanoyllipoteichoic acid (n=24), linked, N-acetyl-D-glucosamine + 0.00180606 Stearoyllipoteichoic acid (n=24), linked, D-alanine substituted + 0.00180606 Isoheptadecanoyllipoteichoic acid (n=24), linked, D-alanine substituted + 0.00180606 Anteisoheptadecanoyllipoteichoic acid (n=24), linked, D-alanine substituted + 0.00858713 Stearoylcardiolipin (B. subtilis) + 0.00858713 Isoheptadecanoylcardiolipin (B. subtilis) + 0.00858713 Anteisoheptadecanoylcardiolipin (B. subtilis) + Protein biosynthesis + DNA replication + RNA transcription => 45.354 H2O + 41.257 ADP + 41.2491 Phosphate + 0.184903 PPi + 0.00793966 Dimethylbenzimidazole + 0.00793966 Cobinamide + Biomass + 0.00793966 apo-ACP + 0.00722423 Peptidoglycan polymer (n-1 subunits)